One subsystem of Path2Models BMID000000140773, a genome-scale metabolic model of Rickettsia rhipicephali (strain 3-7-female6-CWPP): 4 reactions and 2 genes.
The model assigns no subsystems; reactions are grouped by the KEGG pathway of their KEGG reaction, so a group may be only a fragment of its pathway. Arrows are two-way because the pipeline did not curate directions.

1. cellobiose glucohydrolase, EC 3.2.1.21
   H2O + cellobiose ⇌ 2 beta-D-glucose  (intracellular)
   Genes: MCC_06590

2. 1,4-beta-D-Glucan glucohydrolase, EC 3.2.1.21
   H2O + Cellulose ⇌ beta-D-glucose + Cellulose  (intracellular)
   Genes: MCC_06590

3. D-Glucoside glucohydrolase, EC 3.2.1.21
   H2O + D-glucoside ⇌ a primary alcohol + alpha-D-glucose  (intracellular)
   Genes: MCC_06590

4. UDP-glucose:NAD+ 6-oxidoreductase, EC 1.1.1.22
   H2O + UDP-D-glucose(2-) + 2 NAD(+) ⇌ 3 H(+) + 2 NADH(2-) + UDP-alpha-D-glucuronate(3-)  (intracellular)
   Genes: MCC_07095

Genes: MCC_06590, MCC_07095

Subsystem: Starch and sucrose metabolism